Path2Models BMID000000142465: Ether lipid metabolism
Organism: Nocardiopsis alba (strain ATCC BAA-2165 / BE74)
1 reaction and 1 gene.
The model assigns no subsystems; reactions are grouped by the KEGG pathway of their KEGG reaction, so a group may be only a fragment of its pathway. Arrows are two-way because the pipeline did not curate directions.

reaction | equation | compartment | EC | gene rule | PMID
1-Acyl-glycerone-3-phosphate:long-chain-alcohol O-3-phospho-2-oxopropanyltransferase | 1-acylglycerone 3-phosphate + fatty alcohol ⇌ Long-chain acid anion + O-alkylglycerone phosphate | intracellular | 2.5.1.26 | B005_3176 | -